A KEGG organism pathway
Organism: Escherichia coli O145:H28 RM13516 (EHEC) (Prokaryotes > Bacteria > Enterobacteria > Escherichia)
Genes are placed on KEGG's reference pathway by orthology. The organism may not use every step.

Reactions:
* Trinitrotoluene => 4-Hydroxylamino-2,6-dinitrotoluene. Trinitrotoluene + 2 NADPH + 2 H+ <=> 4-Hydroxylamino-2,6-dinitrotoluene + 2 NADP+ + H2O (R08014, EC 1.-.-.-). Catalysed by nitroreductase: mdaA (ECRM13516_0884); nitroreductase / dihydropteridine reductase: nfnB (ECRM13516_0540); N-ethylmaleimide reductase: nemA (ECRM13516_2046).
* 2,4-Diamino-6-nitrotoluene <=> 2,4-Diamino-6-hydroxylaminotoluene (R08034, EC 1.12.99.6). Catalysed by hydrogenase large subunit: hybC (ECRM13516_3765), hyaB (ECRM13516_1079); hydrogenase small subunit: ECRM13516_3768, hyaA (ECRM13516_1078).
* Trinitrotoluene => 4-Hydroxylamino-2,6-dinitrotoluene. Trinitrotoluene + 2 NADH + 2 H+ <=> 4-Hydroxylamino-2,6-dinitrotoluene + 2 NAD+ + H2O (R08017, EC 1.-.-.-). Catalysed by nitroreductase: mdaA; nitroreductase / dihydropteridine reductase: nfnB; N-ethylmaleimide reductase: nemA.
* Trinitrotoluene => 2-Hydroxylamino-4,6-dinitrotoluene. Trinitrotoluene + 2 NADH + 2 H+ <=> 2-Hydroxylamino-4,6-dinitrotoluene + 2 NAD+ + H2O (R08042, EC 1.-.-.-). Catalysed by nitroreductase: mdaA; nitroreductase / dihydropteridine reductase: nfnB; N-ethylmaleimide reductase: nemA.

Compounds on the reference map, across all species:
4-Cresol; (S)-Methylmalonate semialdehyde; 2,4-Dinitrotoluene; 2,4-Diaminotoluene; Trinitrotoluene; 4-Hydroxylamino-2,6-dinitrotoluene; 2-Hydroxylamino-4,6-dinitrotoluene; 4-Amino-2,6-dinitrotoluene; 2-Amino-4,6-dinitrotoluene; 2,4-Diamino-6-nitrotoluene; 2,6-Diamino-4-nitrotoluene; 2-Amino-4-nitrotoluene; 2,4-Diamino-6-hydroxylaminotoluene; 2,4,6-Triaminotoluene; 2,4,6-Trihydroxytoluene; 2,4-Dihydroxylamino-6-nitrotoluene; 4-Amino-2-hydroxylamino-6-nitrotoluene; 4,4',6,6'-Tetranitro-2,2'-azoxytoluene; 2,4',6,6'-Tetranitro-2',4-azoxytoluene; 2,2',6,6'-Tetranitro-4,4'-azoxytoluene; 2-Amino-5-hydroxyl-4-hydroxylamino-6-nitrotoluene; 4-Acetamido-2-amino-6-nitrotoluene; 4-Methyl-5-nitrocatechol; 2-Hydroxy-5-methylquinone; 2,4,5-Trihydroxytoluene; cis,cis-2,4-Dihydroxy-5-methyl-6-oxo-2,4-hexadienoate; 4-Amino-2-nitrotoluene

The pathway described above: Nitrotoluene degradation - Escherichia coli O145:H28 RM13516 (EHEC)
KEGG pathway ecoh00633
Class: Metabolism > Xenobiotics biodegradation and metabolism

Related pathways:
* Valine, leucine and isoleucine degradation; Toluene degradation
